Valine, leucine and isoleucine degradation in an organism or community that the file does not name
Subsystem of AAA278O22 (joshamilton/Hamilton_acI_2017), a genome-scale metabolic model of an organism or community that the file does not name. It holds 8 reactions and 4 genes.
The model file names no subsystems; reactions are grouped by the subsystem or pathway that their identifiers have in BiGG, VMH, KEGG or MetaCyc, so a group may be only a fragment of its pathway.

1. (S)-3-Hydroxyisobutyryl-CoA hydro-lyase (rxn02949_c), EC 4.2.1.17
   Methacrylyl-CoA ⇌ (S)-3-Hydroxyisobutyryl-CoA  (cytosol)
   Genes: AAA278O22_CDS_2317

2. L-Leucine:2-oxoglutarate aminotransferase (rxn00806_c), EC 2.6.1.42, 2.6.1.6, 2.6.1.67
   L-Leucine ⇌ 4MOP  (cytosol)
   Genes: AAA278O22_CDS_1548

3. 3-methylbutanoyl-CoA:enzyme N6-(dihydrolipoyl)lysine (rxn06586_c), EC 2.3.1.168
   Dihydrolipoamide + Isovaleryl-CoA ⇌ S-(3-Methylbutanoyl)-dihydrolipoamide-E  (cytosol)
   Genes: AAA278O22_CDS_1381 or AAA278O22_CDS_2078

4. L-Isoleucine:2-oxoglutarate aminotransferase (rxn01575_c), EC 2.6.1.42
   L-Isoleucine ⇌ 3MOP  (cytosol)
   Genes: AAA278O22_CDS_1548

5. L-Valine:2-oxoglutarate aminotransferase (rxn00903_c), EC 2.6.1.42, 2.6.1.6
   L-Valine ⇌ 3-Methyl-2-oxobutanoate  (cytosol)
   Genes: AAA278O22_CDS_1548

6. (S)-2-methylbutanoyl-CoA:enzyme N6-(dihydrolipoyl)lysine (rxn06335_c), EC 2.3.1.168
   Dihydrolipoamide + 2-Methylbutyryl-CoA ⇌ S-(2-Methylbutanoyl)-dihydrolipoamide-E  (cytosol)
   Genes: AAA278O22_CDS_1381 or AAA278O22_CDS_2078

7. (2S,3S)-3-Hydroxy-2-methylbutanoyl-CoA hydro-liase (rxn02934_c), EC 4.2.1.17
   2-methyl-3-hydroxy-butyryl-CoA ⇌ Tiglyl-CoA  (cytosol)
   Genes: AAA278O22_CDS_2317

8. 2-methylpropanoyl-CoA:enzyme N6-(dihydrolipoyl)lysine (rxn01925_c), EC 2.3.1.168
   Dihydrolipoamide + Isobutyryl-CoA ⇌ S-(2-Methylpropionyl)-dihydrolipoamide  (cytosol)
   Genes: AAA278O22_CDS_1381 or AAA278O22_CDS_2078